One subsystem of Pantoea.dispersa_12_model (LanCong07/maize), a genome-scale metabolic model of Pantoea dispersa: 8 reactions and 2 genes.
The model file names no subsystems; reactions are grouped by the subsystem or pathway that their identifiers have in BiGG, VMH, KEGG or MetaCyc, so a group may be only a fragment of its pathway.

reaction | equation | compartment | EC | gene rule | PMID
ATP synthase (four protons for one ATP) (periplasm) | ADP [cytosol] + 4 H+ [periplasm] + Phosphate [cytosol] <=> ATP [cytosol] + H2O [cytosol] + 3 H+ [cytosol] | several | 3.6.3.14 | - | -
Calcium transport via ABC system | ATP [cytosol] + Calcium [extracellular space] + H2O [cytosol] => ADP [cytosol] + Calcium [cytosol] + H+ [cytosol] + Phosphate [cytosol] | several | 3.6.3.8 | - | -
Cytochrome oxidase bo3 (ubiquinol-8: 4 protons) (periplasm) | 4 H+ [cytosol] + 0.5 O2 [cytosol] + Ubiquinol-8 [cytosol] => H2O [cytosol] + 4 H+ [periplasm] + Ubiquinone-8 [cytosol] | several | - | - | -
Formate dehydrogenase (quinone-8) (periplasm) | Formate [periplasm] + 2 H+ [cytosol] + Ubiquinone-8 [cytosol] => CO2 [periplasm] + H+ [periplasm] + Ubiquinol-8 [cytosol] | several | - | bin1_fa_6 | -
Formate Dehydrogenase (menaquinone-8) (periplasm) | Formate [periplasm] + 2 H+ [cytosol] + Menaquinone 8 [cytosol] => CO2 [periplasm] + H+ [periplasm] + Menaquinol 8 [cytosol] | several | - | bin1_fa_6 | -
NADH dehydrogenase (ubiquinone-8 & 3 protons) (periplasm) | 4 H+ [cytosol] + NADH [cytosol] + Ubiquinone-8 [cytosol] => 3 H+ [periplasm] + NAD+ [cytosol] + Ubiquinol-8 [cytosol] | several | 1.6.5.3 | - | -
Nitrite Reductase (NADH) | 5 H+ + 3 NADH + Nitrite => 2 H2O + 3 NAD+ + Ammonium | cytosol | 1.7.1.15, 1.7.1.4 | bin1_fa_7 | -
Succinate dehyrdogenase | FADH2 + Ubiquinone-8 => FAD + Ubiquinol-8 | cytosol | - | - | -

Genes: bin1_fa_6, bin1_fa_7

Subsystem: Oxidative Phosphorylation